One subsystem of KBase model GCF_000023785.1, a genome-scale metabolic model of Hirschia baltica ATCC 49814: 8 reactions and 5 genes.
The model file names no subsystems; reactions are grouped by the subsystem or pathway that their identifiers have in BiGG, VMH, KEGG or MetaCyc, so a group may be only a fragment of its pathway.

- H2O + N-acetyl-LL-2,6-diaminopimelate <=> Acetate + LL-2,6-Diaminopimelate in the cytosol. N6-Acetyl-LL-2,6-diaminoheptanedioate amidohydrolase (EC 3.5.1.47), encoded by HBAL_RS12930.
- LL-2,6-Diaminopimelate <=> meso-2,6-Diaminopimelate in the cytosol. LL-2,6-Diaminoheptanedioate 2-epimerase (EC 5.1.1.7), encoded by HBAL_RS00540.
- ATP + meso-2,6-Diaminopimelate + UDP-N-acetylmuramoyl-L-alanyl-D-glutamate => ADP + Phosphate + H+ + UDP-N-acetylmuramoyl-L-alanyl-D-gamma-glutamyl-meso-2-6-diaminopimelate in the cytosol. UDP-N-acetylmuramoyl-L-alanyl-D-glutamate:(L)-meso-2,6-diaminoheptanedioate gamma-ligase (ADP-forming) (EC 6.3.2.13), encoded by HBAL_RS01945.
- ATP + Ala-Ala + UDP-N-acetylmuramoyl-L-alanyl-D-gamma-glutamyl-meso-2-6-diaminopimelate => ADP + Phosphate + H+ + UDP-N-acetylmuramoyl-L-alanyl-D-glutamyl-6-carboxy-L-lysyl-D-alanyl- D-alanine in the cytosol. UDP-N-acetylmuramoyl-L-alanyl-D-glutamyl-meso-2,6-diaminoheptanedioate:D-alanyl-D-alanine ligase(ADP-forming) (EC 6.3.2.10, 6.3.2.15), no gene assigned.
- H+ + meso-2,6-Diaminopimelate => CO2 + L-Lysine in the cytosol. meso-2,6-diaminoheptanedioate carboxy-lyase (L-lysine-forming) (EC 4.1.1.20), encoded by HBAL_RS01180.
- L-2-Amino-6-oxopimelate => H2O + H+ + tetrahydrodipicolinate in the cytosol. rxn03012 (EC 3.5.99.-), no gene assigned.
- CoA + N-Succinyl-L-2-amino-6-oxopimelate => H2O + Succinyl-CoA + tetrahydrodipicolinate in the cytosol. Succinyl-CoA:2,3,4,5-tetrahydropyridine-2,6-dicarboxylate N-succinyltransferase (EC 2.3.1.117), encoded by HBAL_RS04390.
- NADPH + H+ + Dihydrodipicolinate => NADP + tetrahydrodipicolinate in the cytosol. 2,3,4,5-Tetrahydrodipicolinate:NADP+ oxidoreductase (EC 1.3.1.26), no gene assigned.

Genes: HBAL_RS00540, HBAL_RS12930, HBAL_RS01945, HBAL_RS01180, HBAL_RS04390

Subsystem: Lysine biosynthesis